CoA synthesis in Acinetobacter baumannii AB 2008 23 07 01 7
Subsystem of AGORA2 Acinetobacter baumannii AB 2008 23 07 01 7, a genome-scale metabolic model of Acinetobacter baumannii AB 2008 23 07 01 7, version 2.01. It holds 11 reactions and 8 genes.

reaction | equation | compartment | EC | gene rule | PMID
acyl-carrier protein synthase | apoprotein + Coenzyme A => acyl carrier protein + proton + adenosine 3,5-bismonophosphate(4-) | cytosol | 2.7.8.7 | - | -
3-methyl-2-oxobutanoate hydroxymethyltransferase | 3-methyl-2-oxobutanoate + Water + 5,10-Methylenetetrahydrofolate => 2-Dehydropantoate + 5,6,7,8-Tetrahydrofolate | cytosol | 2.1.2.11 | 1221262.3.2223.peg | -
2 dehydropantoate 2 reductase | 2-Dehydropantoate + proton + Nicotinamide adenine dinucleotide phosphate - reduced <=> Nicotinamide adenine dinucleotide phosphate + (R)-Pantoate | cytosol | 1.1.1.169 | Acinetobacter_baumannii_AB_2008_23_07_01_7__.RAST.CDS.1605 | -
pantothenate synthase | beta-alanine + ATP + (R)-Pantoate => AMP + proton + (R)-Pantothenate + Diphosphate | cytosol | 6.3.2.1 | 1221262.3.2224.peg | -
Pantothenate Kinase | ATP + (R)-Pantothenate => D-4-Phosphopantothenate + ADP + proton | cytosol | 2.7.1.33 | 1221262.3.2429_9.peg | -
Phosphopantothenate-Cysteine Ligase | D-4-Phosphopantothenate + ATP + L-cysteine => N-((R)-4-Phosphopantothenoyl)-L-cysteine + AMP + proton + Diphosphate | cytosol | 6.3.2.-, 6.3.2.5 | Acinetobacter_baumannii_AB_2008_23_07_01_7__.RAST.CDS.842 | -
Phosphopantothenoylcysteine Decarboxylase | N-((R)-4-Phosphopantothenoyl)-L-cysteine + proton => Carbon dioxide + Pantetheine 4-phosphate | cytosol | 4.1.1.36 | 1221262.3.2923.peg | -
Phosphopantetheine Adenylyltransferase (Ec 2.7.7.3) | ATP + proton + Pantetheine 4-phosphate => Dephospho-CoA + Diphosphate | cytosol | - | 1221262.3.1700_15.peg | -
Dephospho Coenzyme A Kinase | ATP + Dephospho-CoA => ADP + Coenzyme A + proton | cytosol | 2.7.1.24 | 1221262.3.148_12.peg | -
ATP:Pantothenate 4-Phosphotransferase | ATP + pantetheine <=> ADP + proton + Pantetheine 4-phosphate | cytosol | 2.7.1.33 | 1221262.3.2429_9.peg | -
(R)-4-Phosphopantothenate:L-Cysteine Ligase Ec:6.3.2.5 | D-4-Phosphopantothenate + CTP + L-cysteine => N-((R)-4-Phosphopantothenoyl)-L-cysteine + CMP + proton + Diphosphate | cytosol | 6.3.2.5 | 1221262.3.2923.peg | -

Genes: 1221262.3.148_12.peg, Acinetobacter_baumannii_AB_2008_23_07_01_7__.RAST.CDS.1605, 1221262.3.2223.peg, 1221262.3.2224.peg, 1221262.3.2429_9.peg, 1221262.3.2923.peg, Acinetobacter_baumannii_AB_2008_23_07_01_7__.RAST.CDS.842, 1221262.3.1700_15.peg